One subsystem of Path2Models BMID000000141269, a genome-scale metabolic model of Polymorphum gilvum (strain LMG 25793 / CGMCC 1.9160 / SL003B-26A1): 1 reaction and 2 genes.
The model assigns no subsystems; reactions are grouped by the KEGG pathway of their KEGG reaction, so a group may be only a fragment of its pathway. Arrows are two-way because the pipeline did not curate directions.

- H(+) + an L-amino acid + leukotriene C4 ⇌ 5-L-glutamyl amino acid + leukotriene D4 in the intracellular. (5-Glutamyl)-peptide:amino-acid 5-glutamyltransferase (EC 2.3.2.2), encoded by SL003B_0199 or SL003B_0811. KEGG R03867.

Subsystem: Arachidonic acid metabolism